227945.7 (emmamglass/ProbioticsAndWomensHealth): Phenylalanine, tyrosine and tryptophan biosynthesis
Organism: Lactobacillus ultunensis
7 reactions and 10 genes.
The model file names no subsystems; reactions are grouped by the subsystem or pathway that their identifiers have in BiGG, VMH, KEGG or MetaCyc, so a group may be only a fragment of its pathway.
The model names genes by KEGG entries, such as nen:NCHU2750_06930. These are probably homologs, not this organism's own genes.

1. L-Arogenate hydro-lyase (decarboxylating), EC 4.2.1.51, 4.2.1.91
   Pretyrosine + H+ -> L-Phenylalanine + H2O + CO2  (cytosol)
   Genes: nen:NCHU2750_06930 or amon:H9L24_04265 or prag:EKN56_17810 or rhz:RHPLAN_60260 or yro:CH64_3411 or psea:WY02_02700

2. Shikimate 5-Dehydrogenase, EC 1.1.1.25, 1.1.1.282
   Shikimate + NADP <-> 3-Dehydroshikimate + NADPH + H+  (cytosol)
   Genes: msu:MS0133

3. ANS, EC 4.1.3.27
   Chorismate + L-Glutamine -> Pyruvate + L-Glutamate + H+ + Anthranilate  (cytosol)
   Genes: sen:SACE_5354

4. ANPRT, EC 2.4.2.18
   Anthranilate + PRPP -> N-5-phosphoribosyl-anthranilate + PPi + H+  (cytosol)
   Genes: daa:AKL17_1428

5. Chorismate Pyruvate-Lyase (Amino-Accepting; Anthranilate-Forming), EC 4.1.3.27
   NH3 + Chorismate -> H2O + Pyruvate + H+ + Anthranilate  (cytosol)
   Genes: sen:SACE_5354

6. L-arogenate:2-oxoglutarate aminotransferase, EC 2.6.1.57, 2.6.1.78
   Oxaloacetate + Pretyrosine <-> L-Aspartate + Prephenate  (cytosol)
   Genes: mdv:C5Q96_00430

7. Prephenate Dehydratase, EC 4.2.1.51, 4.2.1.91
   Prephenate + H+ -> Phenylpyruvate + H2O + CO2  (cytosol)
   Genes: nen:NCHU2750_06930 or amon:H9L24_04265 or prag:EKN56_17810 or rhz:RHPLAN_60260 or yro:CH64_3411 or psea:WY02_02700

Genes: nen:NCHU2750_06930, amon:H9L24_04265, prag:EKN56_17810, rhz:RHPLAN_60260, yro:CH64_3411, psea:WY02_02700, msu:MS0133, daa:AKL17_1428, sen:SACE_5354, mdv:C5Q96_00430